154046.0 (lanl/friendlyNets): glycine biosynthesis II
Organism: Hungatella hathewayi
3 reactions.
The model file names no subsystems; reactions are grouped by the subsystem or pathway that their identifiers have in BiGG, VMH, KEGG or MetaCyc, so a group may be only a fragment of its pathway.

1. RXN-8629, EC 1.8.1.4
   DIHYDROLIPOYL-GCVH + NAD -> PROTEIN-LIPOYLLYSINE + NADH + H+  (cytosol)

2. glycine:H-protein-lipoyllysine oxidoreductase (decarboxylating, acceptor-amino-methylating), EC 1.4.4.2
   Glycine + H+ + PROTEIN-LIPOYLLYSINE -> CO2 + AMINOMETHYLDIHYDROLIPOYL-GCVH  (cytosol)

3. [protein]-8-S-aminomethyldihydrolipoyllysine:tetrahydrofolate aminomethyltransferase (ammonia-forming), EC 2.1.2.10
   AMINOMETHYLDIHYDROLIPOYL-GCVH + Tetrahydrofolate -> NH3 + 5-10-Methylenetetrahydrofolate + DIHYDROLIPOYL-GCVH  (cytosol)